# Terpenoid backbone biosynthesis - Taylorella equigenitalis MCE9
KEGG pathway teq00900
Organism: Taylorella equigenitalis MCE9 (Prokaryotes > Bacteria > Betaproteobacteria > Taylorella)
Genes are placed on KEGG's reference pathway by orthology. The organism may not use every step.
Only part of this genome's gene assignments is listed here.
Class: Metabolism > Metabolism of terpenoids and polyketides

## C5 isoprenoid biosynthesis, non-mevalonate pathway (module M00096, partly present)
1. D-Glyceraldehyde 3-phosphate + Pyruvate <=> 1-Deoxy-D-xylulose 5-phosphate. Pyruvate + D-Glyceraldehyde 3-phosphate <=> 1-Deoxy-D-xylulose 5-phosphate + CO2 (R05636, EC 2.2.1.7). Catalysed by 1-deoxy-D-xylulose-5-phosphate synthase: TEQUI_0084.
2. 1-Deoxy-D-xylulose 5-phosphate => 2-C-Methyl-D-erythritol 4-phosphate. 2-C-Methyl-D-erythritol 4-phosphate + NADP+ <=> 1-Deoxy-D-xylulose 5-phosphate + NADPH + H+ (R05688, EC 1.1.1.267). Catalysed by 1-deoxy-D-xylulose-5-phosphate reductoisomerase: TEQUI_1406.
3. 2-C-Methyl-D-erythritol 4-phosphate => 4-(Cytidine 5'-diphospho)-2-C-methyl-D-erythritol. 2-C-Methyl-D-erythritol 4-phosphate + CTP <=> 4-(Cytidine 5'-diphospho)-2-C-methyl-D-erythritol + Diphosphate (R05633, EC 2.7.7.60). Catalysed by 2-C-methyl-D-erythritol 4-phosphate cytidylyltransferase / 2-C-methyl-D-erythritol 2,4-cyclodiphosphate synthase: TEQUI_1061.
4. 4-(Cytidine 5'-diphospho)-2-C-methyl-D-erythritol => 2-Phospho-4-(cytidine 5'-diphospho)-2-C-methyl-D-erythritol. 4-(Cytidine 5'-diphospho)-2-C-methyl-D-erythritol + ATP <=> 2-Phospho-4-(cytidine 5'-diphospho)-2-C-methyl-D-erythritol + ADP (R05634, EC 2.7.1.148). Catalysed by 4-diphosphocytidyl-2-C-methyl-D-erythritol kinase: TEQUI_0947.
5. 2-Phospho-4-(cytidine 5'-diphospho)-2-C-methyl-D-erythritol => 2-C-Methyl-D-erythritol 2,4-cyclodiphosphate. 2-Phospho-4-(cytidine 5'-diphospho)-2-C-methyl-D-erythritol <=> 2-C-Methyl-D-erythritol 2,4-cyclodiphosphate + CMP (R05637, EC 4.6.1.12). Catalysed by 2-C-methyl-D-erythritol 4-phosphate cytidylyltransferase / 2-C-methyl-D-erythritol 2,4-cyclodiphosphate synthase: TEQUI_1061.
6. 2-C-Methyl-D-erythritol 2,4-cyclodiphosphate => 1-Hydroxy-2-methyl-2-butenyl 4-diphosphate. 2-C-Methyl-D-erythritol 2,4-cyclodiphosphate + 2 Reduced ferredoxin <=> 1-Hydroxy-2-methyl-2-butenyl 4-diphosphate + H2O + 2 Oxidized ferredoxin (R08689, EC 1.17.7.1). Catalysed by (E)-4-hydroxy-3-methylbut-2-enyl-diphosphate synthase: TEQUI_1533. Alternatively: 1-Hydroxy-2-methyl-2-butenyl 4-diphosphate + H2O + Oxidized flavodoxin <=> 2-C-Methyl-D-erythritol 2,4-cyclodiphosphate + Reduced flavodoxin (R10859, EC 1.17.7.3). Catalysed by (E)-4-hydroxy-3-methylbut-2-enyl-diphosphate synthase: TEQUI_1533.
7. 1-Hydroxy-2-methyl-2-butenyl 4-diphosphate => Isopentenyl diphosphate. 1-Hydroxy-2-methyl-2-butenyl 4-diphosphate + 2 Reduced ferredoxin + 2 H+ <=> Isopentenyl diphosphate + 2 Oxidized ferredoxin + H2O (R05884, EC 1.17.7.4). Catalysed by 4-hydroxy-3-methylbut-2-en-1-yl diphosphate reductase: TEQUI_1128.
8. Isopentenyl diphosphate <=> Dimethylallyl diphosphate. Reaction R01123.

## C10-C20 isoprenoid biosynthesis, bacteria (module M00364, partly present)
1. Dimethylallyl diphosphate + Isopentenyl diphosphate => Geranyl diphosphate. Dimethylallyl diphosphate + Isopentenyl diphosphate <=> Diphosphate + Geranyl diphosphate (R01658, EC 2.5.1.1). Catalysed by farnesyl diphosphate synthase: TEQUI_0085.
2. Geranyl diphosphate + Isopentenyl diphosphate => trans,trans-Farnesyl diphosphate. Geranyl diphosphate + Isopentenyl diphosphate <=> Diphosphate + trans,trans-Farnesyl diphosphate (R02003, EC 2.5.1.10). Catalysed by farnesyl diphosphate synthase: TEQUI_0085.
3. trans,trans-Farnesyl diphosphate + Isopentenyl diphosphate => Geranylgeranyl diphosphate. Reaction R02061.

## Further reactions
- trans-Anhydromevalonate 5-phosphate => Isopentenyl phosphate. trans-Anhydromevalonate 5-phosphate <=> Isopentenyl phosphate + CO2 (R12895, EC 4.1.1.126). Catalysed by flavin prenyltransferase: TEQUI_0881.
- 1-Hydroxy-2-methyl-2-butenyl 4-diphosphate => Dimethylallyl diphosphate. Dimethylallyl diphosphate + 2 Oxidized ferredoxin + H2O <=> 1-Hydroxy-2-methyl-2-butenyl 4-diphosphate + 2 Reduced ferredoxin + 2 H+ (R08210, EC 1.17.7.4). Catalysed by 4-hydroxy-3-methylbut-2-en-1-yl diphosphate reductase: TEQUI_1128.
- trans,trans-Farnesyl diphosphate => di-trans,poly-cis-Undecaprenyl diphosphate. trans,trans-Farnesyl diphosphate + 8 Isopentenyl diphosphate <=> di-trans,poly-cis-Undecaprenyl diphosphate + 8 Diphosphate (R06447, EC 2.5.1.31). Catalysed by undecaprenyl diphosphate synthase: TEQUI_1404.
- trans,trans-Farnesyl diphosphate => all-trans-Octaprenyl diphosphate. trans,trans-Farnesyl diphosphate + 5 Isopentenyl diphosphate <=> all-trans-Octaprenyl diphosphate + 5 Diphosphate (R09248, EC 2.5.1.90). Catalysed by octaprenyl-diphosphate synthase: TEQUI_0804.
